# Toluene degradation - Klebsiella pneumoniae subsp. pneumoniae KPNIH24
KEGG pathway kph00623
Organism: Klebsiella pneumoniae subsp. pneumoniae KPNIH24 (Prokaryotes > Bacteria > Enterobacteria > Klebsiella)
Genes are placed on KEGG's reference pathway by orthology. The organism may not use every step.
Class: Metabolism > Xenobiotics biodegradation and metabolism

[Toluene degradation, toluene => benzoate (module M00538, partly present)]
(1) Toluene => Benzyl alcohol. Reaction R02550. No gene is listed for this step.
(2) Benzyl alcohol => Benzaldehyde. Benzyl alcohol + NAD+ <=> Benzaldehyde + NADH + H+ (R01763, EC 1.1.1.90). Catalysed by aryl-alcohol dehydrogenase: KPNIH24_13810.
(3) Benzaldehyde => Benzoate. Benzaldehyde + NAD+ + H2O <=> Benzoate + NADH + H+ (R01419, EC 1.2.1.28). Catalysed by benzaldehyde dehydrogenase (NAD): KPNIH24_13965.

[Further reactions]
* 3-Hydroxybenzaldehyde => 3-Hydroxybenzoate. 3-Hydroxybenzaldehyde + NAD+ + H2O <=> 3-Hydroxybenzoate + NADH + H+ (R07667, EC 1.2.1.28). Catalysed by benzaldehyde dehydrogenase (NAD): KPNIH24_13965.
* 4-Hydroxybenzaldehyde => 4-Hydroxybenzoate. 4-Hydroxybenzaldehyde + NAD+ + H2O <=> 4-Hydroxybenzoate + NADH + H+ (R01293, EC 1.2.1.28). Catalysed by benzaldehyde dehydrogenase (NAD): KPNIH24_13965.
* 4-Methylcatechol => 3-Methyl-cis,cis-hexadienedioate. 4-Methylcatechol + Oxygen <=> 3-Methyl-cis,cis-hexadienedioate (R05299, EC 1.13.11.1). Catalysed by catechol 1,2-dioxygenase: KPNIH24_14190.
* 3-Methyl-cis,cis-hexadienedioate => 4-Methylmuconolactone. 4-Methylmuconolactone <=> 3-Methyl-cis,cis-hexadienedioate (R05300, EC 5.5.1.1). Catalysed by muconate cycloisomerase: KPNIH24_14180.
* 3-Methyl-cis,cis-hexadienedioate <=> 3-Methylmuconolactone (R09229, EC 5.5.1.1). Catalysed by muconate cycloisomerase: KPNIH24_14180.
* 3-Chloro-2-methyldienelactone => 3-Chloro-2-methylmaleylacetate. 3-Chloro-2-methyldienelactone + H2O <=> 3-Chloro-2-methylmaleylacetate (R09220, EC 3.1.1.45). Catalysed by carboxymethylenebutenolidase: KPNIH24_06145, KPNIH24_00920.
* 2-Chloro-5-methyl-cis-dienelactone => 2-Chloro-5-methylmaleylacetate. 2-Chloro-5-methyl-cis-dienelactone + H2O <=> 2-Chloro-5-methylmaleylacetate (R09222, EC 3.1.1.45). Catalysed by carboxymethylenebutenolidase: KPNIH24_06145, KPNIH24_00920.
